Alanine, aspartate and glutamate metabolism in Prevotella sp. UBA641 (metagenomic species pangenome msp_1263c)
Subsystem of Gut microbiome atlas model msp_1263c, a genome-scale metabolic model of Prevotella sp. UBA641 (metagenomic species pangenome msp_1263c). It holds 17 reactions.
The model file names no subsystems; reactions are grouped by the subsystem or pathway that their identifiers have in BiGG, VMH, KEGG or MetaCyc, so a group may be only a fragment of its pathway.

1. 2-Oxoglutaramate amidohydrolase (rxn00200), EC 3.5.1.3
   H2O + 2-Oxoglutaramate → NH3 + 2-Oxoglutarate  (cytosol)

2. L-Glutamate:NADP+ oxidoreductase (transaminating) (rxn00085), EC 1.4.1.13
   NADPH + 2-Oxoglutarate + L-Glutamine + H+ → NADP + 2 L-Glutamate  (cytosol)

3. L-Glutamate:ammonia ligase (ADP-forming) (rxn00187), EC 6.3.1.2
   ATP + NH3 + L-Glutamate → ADP + Phosphate + L-Glutamine + H+  (cytosol)

4. L-Glutamine amidohydrolase (rxn00189), EC 3.5.1.2, 3.5.1.38, 6.3.5.5
   H2O + L-Glutamine → NH3 + L-Glutamate  (cytosol)

5. L-Alanine:2-oxoglutarate aminotransferase (rxn00191), EC 2.6.1.2
   2-Oxoglutarate + L-Alanine ⇌ Pyruvate + L-Glutamate  (cytosol)

6. L-Alanine:NAD+ oxidoreductase (deaminating) (rxn00278), EC 1.4.1.1
   NADH + NH3 + Pyruvate + H+ → H2O + NAD + L-Alanine  (cytosol)

7. L-Glutamate 1-carboxy-lyase (rxn00194), EC 4.1.1.15, 4.1.1.19
   L-Glutamate + H+ → CO2 + GABA  (cytosol)

8. 4-Aminobutanoate:2-oxoglutarate aminotransferase (rxn01204), EC 2.6.1.19
   2-Oxoglutarate + GABA ⇌ L-Glutamate + 4-Oxobutanoate  (cytosol)

9. L-Aspartate:2-oxoglutarate aminotransferase (rxn00260), EC 2.6.1.1
   2-Oxoglutarate + L-Aspartate ⇌ L-Glutamate + Oxaloacetate  (cytosol)

10. L-aspartate:L-glutamine amido-ligase (AMP-forming) (rxn00416), EC 6.3.5.4
   H2O + ATP + L-Aspartate + L-Glutamine → PPi + AMP + L-Glutamate + L-Asparagine  (cytosol)

11. L-Asparagine amidohydrolase (rxn00342), EC 3.5.1.1, 3.5.1.38
   H2O + L-Asparagine → NH3 + L-Aspartate  (cytosol)

12. L-Aspartic acid:oxygen oxidoreductase (deaminating) (rxn00262), EC 1.4.3.2, 1.4.3.16
   H2O + O2 + L-Aspartate → NH3 + H2O2 + Oxaloacetate  (cytosol)

13. L-Aspartate:ammonia ligase (AMP-forming) (rxn00340), EC 6.3.1.1
   ATP + NH3 + L-Aspartate → PPi + AMP + L-Asparagine  (cytosol)

14. L-Citrulline:L-aspartate ligase (AMP-forming) (rxn01434), EC 6.3.4.5
   ATP + L-Aspartate + Citrulline ⇌ PPi + AMP + L-Argininosuccinate  (cytosol)

15. N-(L-Argininosuccinate) arginie-lyase (rxn00802), EC 4.3.2.1
   L-Argininosuccinate → L-Arginine + Fumarate  (cytosol)

16. L-Glutamate:NADP+ oxidoreductase (deaminating) (rxn00184), EC 1.4.1.3, 1.4.1.4
   NADPH + NH3 + 2-Oxoglutarate + H+ → H2O + NADP + L-Glutamate  (cytosol)

17. 2-Oxosuccinamate amidohydrolase (rxn00254), EC 3.5.1.3
   H2O + 2-Oxosuccinamate → NH3 + Oxaloacetate  (cytosol)